28088.5 (emmamglass/ProbioticsAndWomensHealth): Biosynthesis of unsaturated fatty acids
Organism: Legionella wadsworthii
5 reactions and 8 genes.
The model file names no subsystems; reactions are grouped by the subsystem or pathway that their identifiers have in BiGG, VMH, KEGG or MetaCyc, so a group may be only a fragment of its pathway.
The model names genes by KEGG entries, such as chk:D4L85_21255. These are probably homologs, not this organism's own genes.

1. rxn07573 (rxn07573_c), EC 1.1.1.-
   3-Oxostearoyl-CoA + NADPH + H+ <=> 3-Hydroxystearoyl-CoA + NADP  (cytosol)
   Genes: chk:D4L85_21255 or tdi:AUW17_04210 or for:FORMB_24570 or lsh:CAB17_14770 or lcj:NCTC11976_03158 or csr:Cspa_c41830

2. rxn07725 (rxn07725_c), EC 4.2.1.-
   (6Z,9Z,12Z,15Z,18Z,21Z)-3-Hydroxytetracosahexa-6,9,12,15,18,21- enoyl-CoA <=> H2O + (2E,6Z,9Z,12Z,15Z,18Z,21Z)-Tetracosahepta-2,6,9,12,15,18,21-enoyl- CoA  (cytosol)
   Genes: lcj:NCTC11976_02136

3. rxn07724 (rxn07724_c), EC 1.3.3.6
   (2E,6Z,9Z,12Z,15Z,18Z,21Z)-Tetracosahepta-2,6,9,12,15,18,21-enoyl- CoA + FADH2 => (6Z,9Z,12Z,15Z,18Z,21Z)-Tetracosahexaenoyl-CoA + FAD  (cytosol)
   Genes: pfo:Pfl01_2861

4. rxn07741 (rxn07741_c), EC 4.2.1.-
   (6Z,9Z,12Z,15Z,18Z)-3-Hydroxytetracosapenta-6,9,12,15,18-enoyl-CoA <=> H2O + (2E,6Z,9Z,12Z,15Z,18Z)-Tetracosahexa-2,6,9,12,15,18-enoyl-CoA  (cytosol)
   Genes: lcj:NCTC11976_02136

5. rxn07740 (rxn07740_c), EC 1.3.3.6
   (2E,6Z,9Z,12Z,15Z,18Z)-Tetracosahexa-2,6,9,12,15,18-enoyl-CoA + FADH2 => (6Z,9Z,12Z,15Z,18Z)-Tetracosapentaenoyl-CoA + FAD  (cytosol)
   Genes: pfo:Pfl01_2861

Genes: pfo:Pfl01_2861, chk:D4L85_21255, tdi:AUW17_04210, for:FORMB_24570, lsh:CAB17_14770, lcj:NCTC11976_03158, csr:Cspa_c41830, lcj:NCTC11976_02136